1496.3136.PATRIC.KEGGprot.bhi (csbl/cdifficile_diet_interactions): Valine, leucine and isoleucine biosynthesis
Organism: an organism or community that the file does not name
13 reactions and 8 genes.
The model file names no subsystems; reactions are grouped by the subsystem or pathway that their identifiers have in BiGG, VMH, KEGG or MetaCyc, so a group may be only a fragment of its pathway.
Identifiers like cdc:CD196_1884 are KEGG genes, often of other species, which seem to stand in for this genome's matching genes.

1. Dihydroxy-Acid Dehydratase, EC 4.2.1.9
   2,3-Dihydroxy-3-methylvalerate → 3MOP + H2O  (cytosol)
   Genes: cdc:CD196_1884

2. 2-Isopropylmalate Synthase, EC 2.3.3.13, 4.1.3.12
   H2O + Acetyl-CoA + 3-Methyl-2-oxobutanoate → 2-Isopropylmalate + CoA + H+  (cytosol)
   Genes: csci:HDCHBGLK_03218 or cdc:CD196_0862

3. Isopropylmalate Isomerase, EC 4.2.1.33
   2-Isopropylmalate ⇌ 2-Isopropylmaleate + H2O  (cytosol)
   Genes: cdf:CD630_09900 or cdf:CD630_09910

4. Isopropylmalate Isomerase, EC 4.2.1.33
   3-Isopropylmalate ⇌ H2O + 2-Isopropylmaleate  (cytosol)
   Genes: cdf:CD630_09900 or cdf:CD630_09910

5. (2R,3S)-3-isopropylmalate:NAD+ oxidoreductase, EC 1.1.1.85
   3-Isopropylmalate + NAD ⇌ 2-isopropyl-3-oxosuccinate + NADH + H+  (cytosol)
   Genes: cdf:CD630_09920

6. (R)-2-Methylmalate Hydro-Lyase, EC 4.2.1.35
   D-Citramalate ⇌ H2O + Citraconate  (cytosol)
   Genes: cdf:CD630_09900 or cdf:CD630_09910

7. 2-methylmaleate hydratase
   Citraconate + H2O ⇌ D-erythro-3-Methylmalate  (cytosol)
   Genes: cdf:CD630_09900 or cdf:CD630_09910

8. (2R,3S)-3-methylmalate:NAD+ oxidoreductase, EC 1.1.1.85
   D-erythro-3-Methylmalate + NAD → NADH + CO2 + 2-Oxobutyrate  (cytosol)
   Genes: cdf:CD630_09920

9. Acetolactate Synthase, EC 2.2.1.6
   Pyruvate + H+ + 2-Oxobutyrate ⇌ CO2 + 2-Aceto-2-hydroxybutanoate  (cytosol)
   Genes: cdc:CD196_1437

10. (S)-2-Aceto-2-hydroxybutanoate:NADP+ oxidoreductase (isomerizing), EC 1.1.1.86, 5.4.99.3
   2-Aceto-2-hydroxybutanoate ⇌ (R)-3-Hydroxy-3-methyl-2-oxopentanoate  (cytosol)
   Genes: cdc:CD196_1436

11. (R)-2,3-Dihydroxy-3-methylpentanoate:NADP+ oxidoreductase, EC 1.1.1.86
   NADP + 2,3-Dihydroxy-3-methylvalerate ⇌ NADPH + H+ + (R)-3-Hydroxy-3-methyl-2-oxopentanoate  (cytosol)
   Genes: cdc:CD196_1436

12. (S)-2-Acetolactate methylmutase, EC 1.1.1.86, 5.4.99.3
   (2S)-2-hydroxy-2-methyl-3-oxobutanoate ⇌ 2-Oxo-3-hydroxyisovalerate  (cytosol)
   Genes: cdc:CD196_1436

13. (R)-2,3-Dihydroxy-3-methylbutanoate:NADP+ oxidoreductase, EC 1.1.1.86
   NADP + 2,3-Dihydroxy-isovalerate ⇌ NADPH + H+ + 2-Oxo-3-hydroxyisovalerate  (cytosol)
   Genes: cdc:CD196_1436

Genes: cdc:CD196_1437, cdc:CD196_1884, csci:HDCHBGLK_03218, cdc:CD196_0862, cdf:CD630_09920, cdf:CD630_09900, cdf:CD630_09910, cdc:CD196_1436